Cardiolipin Biosynthesis CL(22:6(4Z,7Z,10Z,13Z,16Z,19Z)/22:6(4Z,7Z,10Z,13Z,16Z,19Z)/18:4(6Z,9Z,12Z,15Z)/16:1(9Z)) (SMP0344865)

Organism: Mus musculus
Category: Metabolite Pathway / Metabolic

Description:
Cardiolipin (CL) is an important component of the inner mitochondrial membrane where it constitutes about 20% of the total lipid composition. It is essential for the optimal function of numerous enzymes that are involved in mitochondrial energy metabolism (Wikipedia). Cardiolipin biosynthesis occurs mainly in the mitochondria, but there also exists an alternative synthesis route for CDP-diacylglycerol that takes place in the endoplasmic reticulum. This second route may supplement this pathway. All membrane-localized enzymes are coloured dark green in the image. First, dihydroxyacetone phosphate (or glycerone phosphate) from glycolysis is used by the cytosolic enzyme glycerol-3-phosphate dehydrogenase [NAD(+)] to synthesize sn-glycerol 3-phosphate. Second, the mitochondrial outer membrane enzyme glycerol-3-phosphate acyltransferase esterifies an acyl-group to the sn-1 position of sn-glycerol 3-phosphate to form 1-acyl-sn-glycerol 3-phosphate (lysophosphatidic acid or LPA). Third, the enzyme 1-acyl-sn-glycerol-3-phosphate acyltransferase converts LPA into phosphatidic acid (PA or 1,2-diacyl-sn-glycerol 3-phosphate) by esterifying an acyl-group to the sn-2 position of the glycerol backbone. PA is then transferred to the inner mitochondrial membrane to continue cardiolipin synthesis. Fourth, magnesium-dependent phosphatidate cytidylyltransferase catalyzes the conversion of PA into CDP-diacylglycerol. Fifth, CDP-diacylglycerol--glycerol-3-phosphate 3-phosphatidyltransferase synthesizes phosphatidylglycerophosphate (PGP). Sixth, phosphatidylglycerophosphatase and protein-tyrosine phosphatase dephosphorylates PGP to form phosphatidylglycerol (PG). Last, cardiolipin synthase catalyzes the synthesis of cardiolipin by transferring a phosphatidyl group from a second CDP-diacylglycerol to PG. It requires a divalent metal cation cofactor.

References:
PMID 3027100, PMID 3755721, PMID 3015943, PMID 1721057, PMID 16682971, PMID 16141072